glycolate and glyoxylate degradation II in Hyphomicrobium nitrativorans
Subsystem of Hyphomicrobium-nitrativorans (paromita98/RECONSTRUCTION-OF-GENOME-SCALE-METABOLIC-MODEL), a genome-scale metabolic model of Hyphomicrobium nitrativorans. It holds 3 reactions and 2 genes.

- Glycolate + Ubiquinone-8 → Glyoxalate + Ubiquinol-8 in the cytosol. Glycolate oxidase (EC 1.1.99.14), encoded by NC_022997_1_1200878_1202290 and NC_022997_1_1203648_1204922.
- H+ + FAD + Glycolate → Glyoxalate + FADH2 in the cytosol. Glycolate:(FAD) 2-oxidoreductase (EC 1.1.99.14), encoded by NC_022997_1_1200878_1202290 and NC_022997_1_1203648_1204922.
- NAD + Glycolate → H+ + Glyoxalate + NADH in the cytosol. Glycolate dehydrogenase (NAD) (EC 1.1.99.14), encoded by NC_022997_1_1200878_1202290 and NC_022997_1_1203648_1204922.